bin12.fa_assembly.RAST.mdl (vicru93/Community-scale-metabolic-modelling-in-AD): Fructose and mannose metabolism
Organism: an organism or community that the file does not name
7 reactions and 17 genes.
The model file names no subsystems; reactions are grouped by the subsystem or pathway that their identifiers have in BiGG, VMH, KEGG or MetaCyc, so a group may be only a fragment of its pathway.

reaction | equation | compartment | EC | gene rule | PMID
rxn01870_c0: D-Fructose 1-phosphate D-glyceraldehyde-3-phosphate-lyase | D-fructose-1-phosphate ⇌ Glycerone-phosphate + D-Glyceraldehyde | cytosol | 4.1.2.13 | bin12.fa_assembly.RAST.CDS.3492_mRNA and bin12.fa_assembly.RAST.CDS.3492 | -
rxn03962_c0: GDP-L-fucose:NADP+ 4-oxidoreductase (3,5-epimerizing) | NADP + GDP-L-fucose ⇌ NADPH + H+ + GDP-4-dehydro-D-rhamnose | cytosol | 1.1.1.271 | bin12.fa_assembly.RAST.CDS.260 and bin12.fa_assembly.RAST.CDS.260_mRNA and bin12.fa_assembly.RAST.CDS.2289_mRNA and bin12.fa_assembly.RAST.CDS.2289 | -
rxn00634_c0: D-Glucitol:NAD+ 2-oxidoreductase | NAD + Sorbitol ⇌ NADH + H+ + D-Fructose | cytosol | 1.1.1.14, 1.1.1.15 | bin12.fa_assembly.RAST.CDS.1886 and bin12.fa_assembly.RAST.CDS.1886_mRNA | -
rxn01329_c0: D-Mannose 6-phosphate 1,6-phosphomutase | D-mannose-6-phosphate ⇌ D-Mannose1-phosphate | cytosol | 5.4.2.8 | bin12.fa_assembly.RAST.CDS.3615 | -
rxn00641_c0: GTP:alpha-D-mannose-1-phosphate guanylyltransferase | GTP + D-Mannose1-phosphate → PPi + GDP-mannose | cytosol | 2.7.7.13 | bin12.fa_assembly.RAST.CDS.3322_mRNA and bin12.fa_assembly.RAST.CDS.3321_mRNA and bin12.fa_assembly.RAST.CDS.3321 and bin12.fa_assembly.RAST.CDS.3322 | -
rxn00642_c0: GDP-mannose 4,6-hydro-lyase (GDP-4-dehydro-6-deoxy-D-mannose-forming) | GDP-mannose → H2O + GDP-4-dehydro-D-rhamnose | cytosol | 4.2.1.47 | bin12.fa_assembly.RAST.CDS.3087_mRNA and bin12.fa_assembly.RAST.CDS.3087 and bin12.fa_assembly.RAST.CDS.2632 and bin12.fa_assembly.RAST.CDS.2632_mRNA | -
rxn00640_c0: GDP:D-mannose-1-phosphate guanylyltransferase | GDP + D-Mannose1-phosphate → Phosphate + GDP-mannose | cytosol | 2.7.7.22 | bin12.fa_assembly.RAST.CDS.3322_mRNA and bin12.fa_assembly.RAST.CDS.3321_mRNA and bin12.fa_assembly.RAST.CDS.3321 and bin12.fa_assembly.RAST.CDS.3322 | -

Genes: bin12.fa_assembly.RAST.CDS.3087_mRNA, bin12.fa_assembly.RAST.CDS.3087, bin12.fa_assembly.RAST.CDS.2632, bin12.fa_assembly.RAST.CDS.2632_mRNA, bin12.fa_assembly.RAST.CDS.3322_mRNA, bin12.fa_assembly.RAST.CDS.3321_mRNA, bin12.fa_assembly.RAST.CDS.3321, bin12.fa_assembly.RAST.CDS.3322, bin12.fa_assembly.RAST.CDS.3492_mRNA, bin12.fa_assembly.RAST.CDS.3492, bin12.fa_assembly.RAST.CDS.260, bin12.fa_assembly.RAST.CDS.260_mRNA, bin12.fa_assembly.RAST.CDS.2289_mRNA, bin12.fa_assembly.RAST.CDS.2289, bin12.fa_assembly.RAST.CDS.1886, bin12.fa_assembly.RAST.CDS.1886_mRNA, bin12.fa_assembly.RAST.CDS.3615